A KEGG organism pathway
Organism: Pseudomonas asiatica (Prokaryotes > Bacteria > other Gammaproteobacteria > Pseudomonas)
The steps and any description are KEGG's general ones. This genome's genes are matched to them by orthology.
Only part of this genome's gene assignments is listed here. (part 2 of 2)

## Reaction sequence 15
8) Cobalt-precorrin 5B => Cobalt-precorrin 6. Cobalt-precorrin 5B + S-Adenosyl-L-methionine <=> Cobalt-precorrin 6 + S-Adenosyl-L-homocysteine (R07773, EC 2.1.1.195). Catalysed by cobalt-precorrin-5B (C1)-methyltransferase: LG197_01845.
9) Cobalt-precorrin 6 => Cobalt-dihydro-precorrin 6. Cobalt-precorrin 6 + NADH + H+ <=> Cobalt-dihydro-precorrin 6 + NAD+ (R05812, EC 1.3.1.106). Catalysed by precorrin-6A/cobalt-precorrin-6A reductase: LG197_01850.
10) Cobalt-dihydro-precorrin 6 => Cobalt-precorrin 7. Cobalt-dihydro-precorrin 6 + S-Adenosyl-L-methionine <=> Cobalt-precorrin 7 + S-Adenosyl-L-homocysteine + CO2 (R07774, EC 2.1.1.196). Catalysed by precorrin-6B C5,15-methyltransferase / cobalt-precorrin-6B C5,C15-methyltransferase: LG197_01840.
11) Cobalt-precorrin 7 => Cobalt-precorrin 8. Cobalt-precorrin 7 + S-Adenosyl-L-methionine <=> Cobalt-precorrin 8 + S-Adenosyl-L-homocysteine (R07775, EC 2.1.1.289). Catalysed by precorrin-6B C5,15-methyltransferase / cobalt-precorrin-6B C5,C15-methyltransferase: LG197_01840.
12) Cobalt-precorrin 8 <=> Cobyrinate (R05814, EC 5.4.99.60). Catalysed by precorrin-8X/cobalt-precorrin-8 methylmutase: LG197_01830.
13) Cobyrinate => Cob(II)yrinate a,c diamide. Cobyrinate + 2 L-Glutamine + 2 ATP + 2 H2O <=> Cob(II)yrinate a,c diamide + 2 L-Glutamate + 2 ADP + 2 Orthophosphate (R05815, EC 6.3.5.11). Catalysed by cobyrinic acid a,c-diamide synthase: LG197_11465.

## Reaction sequence 16
1) Uroporphyrinogen III => Precorrin 2. Reaction R03194 (cysG, cobA, LG197_05975), as in step 6 of reaction sequence 5.
2) Precorrin 2 => Precorrin 3A. S-Adenosyl-L-methionine + Precorrin 2 <=> S-Adenosyl-L-homocysteine + Precorrin 3A + H+ (R03948, EC 2.1.1.130). Catalysed by precorrin-2/cobalt-factor-2 C20-methyltransferase: LG197_01825.
3) Precorrin 3A => Precorrin 3B. Precorrin 3A + Oxygen + NADH + H+ <=> Precorrin 3B + NAD+ + H2O (R05217, EC 1.14.13.83). Catalysed by precorrin-3B synthase: cobG (LG197_01835).
4) Precorrin 3B => Precorrin 4. S-Adenosyl-L-methionine + Precorrin 3B <=> S-Adenosyl-L-homocysteine + Precorrin 4 (R05180, EC 2.1.1.131). Catalysed by cobalt-precorrin 5A hydrolase / cobalt-factor III methyltransferase / precorrin-3B C17-methyltransferase: cobJ.
5) Precorrin 4 => Precorrin 5. S-Adenosyl-L-methionine + Precorrin 4 <=> S-Adenosyl-L-homocysteine + Precorrin 5 (R05181, EC 2.1.1.133). Catalysed by precorrin-4/cobalt-precorrin-4 C11-methyltransferase: cobM.
6) Precorrin 5 => Precorrin 6X. Precorrin 6X + Acetate + S-Adenosyl-L-homocysteine <=> Precorrin 5 + S-Adenosyl-L-methionine + H2O (R05219, EC 2.1.1.152). Catalysed by precorrin-6A synthase: cobF (LG197_21740).
7) Precorrin 6X => Precorrin 6Y. Precorrin 6Y + NADP+ <=> Precorrin 6X + NADPH + H+ (R05150, EC 1.3.1.54). Catalysed by precorrin-6A/cobalt-precorrin-6A reductase: LG197_01850.
8) Precorrin 6Y => Precorrin 8X. 2 S-Adenosyl-L-methionine + Precorrin 6Y <=> 2 S-Adenosyl-L-homocysteine + Precorrin 8X + CO2 (R05149, EC 2.1.1.132). Catalysed by precorrin-6B C5,15-methyltransferase / cobalt-precorrin-6B C5,C15-methyltransferase: LG197_01840.
9) Precorrin 8X <=> Hydrogenobyrinate (R05177, EC 5.4.99.61). Catalysed by precorrin-8X/cobalt-precorrin-8 methylmutase: LG197_01830.
10) Hydrogenobyrinate => Hydrogenobyrinate a,c diamide. Hydrogenobyrinate + 2 L-Glutamine + 2 ATP + 2 H2O <=> Hydrogenobyrinate a,c diamide + 2 Orthophosphate + 2 L-Glutamate + 2 ADP (R05224, EC 6.3.5.9). Catalysed by cobyrinic acid a,c-diamide synthase: LG197_11465.
11) Hydrogenobyrinate a,c diamide => Cob(II)yrinate a,c diamide. Hydrogenobyrinate a,c diamide + Cobalt ion + ATP + H2O <=> Cob(II)yrinate a,c diamide + Orthophosphate + ADP + H+ (R05227, EC 6.6.1.2). Catalysed by cobaltochelatase CobN: cobN (LG197_18425).

## Reaction sequence 17 (genes listed for only part of it)
1) Malonyl-[acyl-carrier protein] => Malonyl-[acp] methyl ester. S-Adenosyl-L-methionine + Malonyl-[acyl-carrier protein] <=> S-Adenosyl-L-homocysteine + Malonyl-[acp] methyl ester (R09543, EC 2.1.1.197). Catalysed by malonyl-CoA O-methyltransferase: bioC (LG197_06960).
2) Malonyl-[acp] methyl ester => 3-Ketoglutaryl-[acp] methyl ester. Malonyl-[acp] methyl ester + Malonyl-[acyl-carrier protein] <=> 3-Ketoglutaryl-[acp] methyl ester + CO2 + Acyl-carrier protein (R10115, EC 2.3.1.179, 2.3.1.41). Catalysed by 3-oxoacyl-[acyl-carrier-protein] synthase I: LG197_01380, fabB (LG197_24565); 3-oxoacyl-[acyl-carrier-protein] synthase II: fabF (LG197_12695), LG197_17220.
3) 3-Ketoglutaryl-[acp] methyl ester => 3-Hydroxyglutaryl-[acp] methyl ester. 3-Ketoglutaryl-[acp] methyl ester + NADPH + H+ <=> 3-Hydroxyglutaryl-[acp] methyl ester + NADP+ (R10116, EC 1.1.1.100). Catalysed by 3-oxoacyl-[acyl-carrier protein] reductase: LG197_08095, LG197_12375, fabG (LG197_12685), LG197_15245, LG197_15345, LG197_15655, LG197_17235, LG197_22255.
4) 3-Hydroxyglutaryl-[acp] methyl ester => Enoylglutaryl-[acp] methyl ester. 3-Hydroxyglutaryl-[acp] methyl ester <=> Enoylglutaryl-[acp] methyl ester + H2O (R10117, EC 4.2.1.59). Catalysed by 3-hydroxyacyl-[acyl-carrier-protein] dehydratase: fabZ (LG197_11125).
5) Enoylglutaryl-[acp] methyl ester => Glutaryl-[acp] methyl ester. Reaction R10118.
6) Glutaryl-[acp] methyl ester => 3-Ketopimeloyl-[acp] methyl ester. Glutaryl-[acp] methyl ester + Malonyl-[acyl-carrier protein] <=> 3-Ketopimeloyl-[acp] methyl ester + CO2 + Acyl-carrier protein (R10119, EC 2.3.1.179, 2.3.1.41). Catalysed by 3-oxoacyl-[acyl-carrier-protein] synthase I: LG197_01380, fabB; 3-oxoacyl-[acyl-carrier-protein] synthase II: fabF, LG197_17220.
7) 3-Ketopimeloyl-[acp] methyl ester => 3-Hydroxypimeloyl-[acp] methyl ester. 3-Ketopimeloyl-[acp] methyl ester + NADPH + H+ <=> 3-Hydroxypimeloyl-[acp] methyl ester + NADP+ (R10120, EC 1.1.1.100). Catalysed by 3-oxoacyl-[acyl-carrier protein] reductase: LG197_08095, LG197_12375, fabG, LG197_15245, LG197_15345, LG197_15655, LG197_17235, LG197_22255.
8) 3-Hydroxypimeloyl-[acp] methyl ester => Enoylpimeloyl-[acp] methyl ester. 3-Hydroxypimeloyl-[acp] methyl ester <=> Enoylpimeloyl-[acp] methyl ester + H2O (R10121, EC 4.2.1.59). Catalysed by 3-hydroxyacyl-[acyl-carrier-protein] dehydratase: fabZ.
9) Enoylpimeloyl-[acp] methyl ester => Pimeloyl-[acyl-carrier protein] methyl ester. Reaction R10122.
10) Pimeloyl-[acyl-carrier protein] methyl ester => Pimeloyl-[acyl-carrier protein]. Pimeloyl-[acyl-carrier protein] methyl ester + H2O <=> Pimeloyl-[acyl-carrier protein] + Methanol (R09725, EC 3.1.1.85). Catalysed by pimeloyl-[acyl-carrier protein] methyl ester esterase: LG197_06955.

## Reaction sequence 18 (genes listed for only part of it)
1) GTP => 2,5-Diamino-6-(5-phospho-D-ribosylamino)pyrimidin-4(3H)-one. Reaction R00425 (ribA, ribB, LG197_21940), as in step 1 of reaction sequence 3.
2) 2,5-Diamino-6-(5-phospho-D-ribosylamino)pyrimidin-4(3H)-one => Dihydroneopterin phosphate. Reaction R11072.
3) Dihydroneopterin phosphate => 7,8-Dihydroneopterin. Reaction R04621.
4) 7,8-Dihydroneopterin => 6-(Hydroxymethyl)-7,8-dihydropterin. 7,8-Dihydroneopterin <=> Glycolaldehyde + 6-(Hydroxymethyl)-7,8-dihydropterin (R03504, EC 4.1.2.25). Catalysed by 7,8-dihydroneopterin aldolase/epimerase/oxygenase: folB (LG197_07100).
5) 6-(Hydroxymethyl)-7,8-dihydropterin => 6-Hydroxymethyl-7,8-dihydropterin diphosphate. ATP + 6-(Hydroxymethyl)-7,8-dihydropterin <=> AMP + 6-Hydroxymethyl-7,8-dihydropterin diphosphate (R03503, EC 2.7.6.3). Catalysed by 2-amino-4-hydroxy-6-hydroxymethyldihydropteridine diphosphokinase: folK (LG197_01015), folK (LG197_07105).
6) From the product of step 4: 6-(Hydroxymethyl)-7,8-dihydropterin => Dihydropteroate. 6-(Hydroxymethyl)-7,8-dihydropterin + 4-Aminobenzoate <=> Dihydropteroate + H2O (R03066, EC 2.5.1.15). Catalysed by dihydropteroate synthase: folP (LG197_01125).
7) From the product of step 5: 6-Hydroxymethyl-7,8-dihydropterin diphosphate => Dihydropteroate. 6-Hydroxymethyl-7,8-dihydropterin diphosphate + 4-Aminobenzoate <=> Diphosphate + Dihydropteroate (R03067, EC 2.5.1.15). Catalysed by dihydropteroate synthase: folP.
8) Dihydropteroate => Dihydrofolate. ATP + Dihydropteroate + L-Glutamate <=> ADP + Orthophosphate + Dihydrofolate (R02237, EC 6.3.2.12, 6.3.2.17). Catalysed by dihydrofolate synthase / folylpolyglutamate synthase: folC (LG197_12900).
9) Dihydrofolate <=> Tetrahydrofolate. Tetrahydrofolate + NAD+ <=> Dihydrofolate + NADH + H+ (R00936, EC 1.5.1.3). Catalysed by dihydrofolate reductase: LG197_03375. Alternatively: Tetrahydrofolate + NADP+ <=> Dihydrofolate + NADPH + H+ (R00939, EC 1.5.1.3). Catalysed by dihydrofolate reductase: LG197_03375.

## Reaction sequence 19 (genes listed for only part of it)
1) Sulfur-carrier protein => Adenylyl-[sulfur-carrier protein]. Reaction R07459.
2) Adenylyl-[sulfur-carrier protein] => Thiocarboxy-[sulfur-carrier protein]. [Enzyme]-S-sulfanylcysteine + Adenylyl-[sulfur-carrier protein] + Reduced acceptor <=> AMP + Thiocarboxy-[sulfur-carrier protein] + [Enzyme]-cysteine + Acceptor (R07461, EC 2.8.1.4). Catalysed by tRNA uracil 4-sulfurtransferase: thiI (LG197_02930).
3) New starting compound: Glycine => Iminoglycine. Glycine + Oxygen <=> Iminoglycine + Hydrogen peroxide (R07463, EC 1.4.3.19). Catalysed by glycine oxidase: thiO (LG197_08275).
4) 1-Deoxy-D-xylulose 5-phosphate + Iminoglycine + Thiocarboxy-[sulfur-carrier protein] => 2-[(2R,5Z)-2-Carboxy-4-methylthiazol-5(2H)-ylidene]ethyl phosphate. 1-Deoxy-D-xylulose 5-phosphate + Iminoglycine + Thiocarboxy-[sulfur-carrier protein] <=> 2-[(2R,5Z)-2-Carboxy-4-methylthiazol-5(2H)-ylidene]ethyl phosphate + Sulfur-carrier protein + 2 H2O (R10247, EC 2.8.1.10). Catalysed by thiazole synthase: LG197_03225.
5) 2-[(2R,5Z)-2-Carboxy-4-methylthiazol-5(2H)-ylidene]ethyl phosphate => 2-(2-Carboxy-4-methylthiazol-5-yl)ethyl phosphate. Reaction R09977.
6) New starting compound: Aminoimidazole ribotide => 4-Amino-2-methyl-5-(phosphooxymethyl)pyrimidine. Aminoimidazole ribotide + S-Adenosyl-L-methionine <=> 4-Amino-2-methyl-5-(phosphooxymethyl)pyrimidine + 5'-Deoxyadenosine + L-Methionine + Formate + CO (R03472, EC 4.1.99.17). Catalysed by phosphomethylpyrimidine synthase: thiC (LG197_02300).
7) 4-Amino-2-methyl-5-(phosphooxymethyl)pyrimidine => 4-Amino-5-hydroxymethyl-2-methylpyrimidine diphosphate. ATP + 4-Amino-2-methyl-5-(phosphooxymethyl)pyrimidine <=> ADP + 4-Amino-5-hydroxymethyl-2-methylpyrimidine diphosphate (R04509, EC 2.7.4.7). Catalysed by hydroxymethylpyrimidine/phosphomethylpyrimidine kinase: LG197_01595.
8) 4-Amino-5-hydroxymethyl-2-methylpyrimidine diphosphate + 2-(2-Carboxy-4-methylthiazol-5-yl)ethyl phosphate => Thiamin monophosphate. 4-Amino-5-hydroxymethyl-2-methylpyrimidine diphosphate + 2-(2-Carboxy-4-methylthiazol-5-yl)ethyl phosphate <=> Thiamin monophosphate + Diphosphate + CO2 (R10712, EC 2.5.1.3). Catalysed by thiamine-phosphate pyrophosphorylase: thiE (LG197_01600).
9) Thiamin monophosphate => Thiamin diphosphate. ATP + Thiamin monophosphate <=> ADP + Thiamin diphosphate (R00617, EC 2.7.4.16). Catalysed by thiamine-monophosphate kinase: thiL (LG197_07780).

## Reaction sequence 20
1) L-Glutamine => Carbamoyl phosphate. 2 ATP + L-Glutamine + HCO3- + H2O <=> 2 ADP + Orthophosphate + L-Glutamate + Carbamoyl phosphate (R00575, EC 6.3.5.5). Catalysed by carbamoyl-phosphate synthase large subunit: carB (LG197_01155); carbamoyl-phosphate synthase small subunit: carA (LG197_01160).
2) Carbamoyl phosphate => N-Carbamoyl-L-aspartate. Carbamoyl phosphate + L-Aspartate <=> Orthophosphate + N-Carbamoyl-L-aspartate (R01397, EC 2.1.3.2). Catalysed by aspartate carbamoyltransferase catalytic subunit: LG197_02685.
3) N-Carbamoyl-L-aspartate => (S)-Dihydroorotate. (S)-Dihydroorotate + H2O <=> N-Carbamoyl-L-aspartate (R01993, EC 3.5.2.3). Catalysed by dihydroorotase: LG197_02690, pyrC (LG197_27830).
4) (S)-Dihydroorotate => Orotate. (S)-Dihydroorotate + Quinone <=> Orotate + Hydroquinone (R01868, EC 1.3.5.2). Catalysed by dihydroorotate dehydrogenase: LG197_13315.
5) Orotate + 5-Phospho-alpha-D-ribose 1-diphosphate => Orotidine 5'-phosphate. Orotidine 5'-phosphate + Diphosphate <=> Orotate + 5-Phospho-alpha-D-ribose 1-diphosphate (R01870, EC 2.4.2.10). Catalysed by orotate phosphoribosyltransferase: pyrE (LG197_04305).
6) Orotidine 5'-phosphate => UMP. Orotidine 5'-phosphate <=> UMP + CO2 (R00965, EC 4.1.1.23). Catalysed by orotidine-5'-phosphate decarboxylase: pyrF (LG197_12155).

## Reaction sequence 21 (genes listed for only part of it)
1) L-Valine <=> 3-Methyl-2-oxobutanoic acid. L-Valine + 2-Oxoglutarate <=> 3-Methyl-2-oxobutanoic acid + L-Glutamate (R01214, EC 2.6.1.42). Catalysed by branched-chain amino acid aminotransferase: LG197_18405.
2) 3-Methyl-2-oxobutanoic acid => 2-Dehydropantoate. 5,10-Methylenetetrahydrofolate + 3-Methyl-2-oxobutanoic acid + H2O <=> Tetrahydrofolate + 2-Dehydropantoate (R01226, EC 2.1.2.11). Catalysed by 3-methyl-2-oxobutanoate hydroxymethyltransferase: panB (LG197_01020).
3) 2-Dehydropantoate => (R)-Pantoate. (R)-Pantoate + NADP+ <=> 2-Dehydropantoate + NADPH + H+ (R02472, EC 1.1.1.169). Catalysed by 2-dehydropantoate 2-reductase: LG197_00005, LG197_14395, LG197_16895.
4) New starting compound: L-Aspartate => beta-Alanine. Reaction R00489.
5) (R)-Pantoate + beta-Alanine => Pantothenate. ATP + (R)-Pantoate + beta-Alanine <=> AMP + Diphosphate + Pantothenate (R02473, EC 6.3.2.1). Catalysed by pantoate--beta-alanine ligase: panC (LG197_01025), panC (LG197_15430).

## Reaction sequence 22 (genes listed for only part of it)
1) Tetrahydrofolate => 5,10-Methylenetetrahydrofolate. 5,10-Methylenetetrahydrofolate + Glycine + H2O <=> Tetrahydrofolate + L-Serine (R00945, EC 2.1.2.1). Catalysed by glycine hydroxymethyltransferase: LG197_06725, LG197_08550.
2) 5,10-Methylenetetrahydrofolate <=> 5,10-Methenyltetrahydrofolate. 5,10-Methylenetetrahydrofolate + NADP+ <=> 5,10-Methenyltetrahydrofolate + NADPH (R01220, EC 1.5.1.5). Catalysed by methylenetetrahydrofolate dehydrogenase (NADP+) / methenyltetrahydrofolate cyclohydrolase: folD (LG197_14240), folD (LG197_21895).
3) 5,10-Methenyltetrahydrofolate <=> 10-Formyltetrahydrofolate. 5,10-Methenyltetrahydrofolate + H2O <=> 10-Formyltetrahydrofolate + H+ (R01655, EC 3.5.4.9). Catalysed by methylenetetrahydrofolate dehydrogenase (NADP+) / methenyltetrahydrofolate cyclohydrolase: folD.
4) 10-Formyltetrahydrofolate => Tetrahydrofolate. Reaction R00943.

## Further reactions
* Demethylmenaquinol => Menaquinol. Demethylmenaquinol + S-Adenosyl-L-methionine <=> Menaquinol + S-Adenosyl-L-homocysteine (R09736, EC 2.1.1.163). Catalysed by demethylmenaquinone methyltransferase / 2-methoxy-6-polyprenyl-1,4-benzoquinol methylase: ubiE.
* Coproporphyrin III => Fe-coproporphyrin III. Fe-coproporphyrin III + 2 H+ <=> Coproporphyrin III + Fe2+ (R11329, EC 4.99.1.9). Catalysed by protoporphyrin/coproporphyrin ferrochelatase: hemH.
* D-Glucose 1-phosphate => UDP-glucose. UTP + D-Glucose 1-phosphate <=> Diphosphate + UDP-glucose (R00289, EC 2.7.7.9). Catalysed by UTP--glucose-1-phosphate uridylyltransferase: galU (LG197_22725).
* UDP-glucose => UDP-glucuronate. UDP-glucose + H2O + 2 NAD+ <=> UDP-glucuronate + 2 NADH + 2 H+ (R00286, EC 1.1.1.22). Catalysed by UDPglucose 6-dehydrogenase: LG197_12040, LG197_20530.
* L-Gulonate => L-Gulono-1,4-lactone. L-Gulono-1,4-lactone + H2O <=> L-Gulonate (R02933, EC 3.1.1.17). Catalysed by gluconolactonase: LG197_13785.
* 3-Aminopropanal => beta-Alanine. 3-Aminopropanal + NAD+ + H2O <=> beta-Alanine + NADH + H+ (R00904, EC 1.2.1.3). Catalysed by aldehyde dehydrogenase (NAD+): LG197_21530.
* 8-Amino-7-(carboxyamino)nonanoate => Dethiobiotin. 8-Amino-7-(carboxyamino)nonanoate + ATP <=> Dethiobiotin + ADP + Orthophosphate (R12934, EC 6.3.3.3). Catalysed by dethiobiotin synthetase: bioD.
* Chorismate => 4-Amino-4-deoxychorismate. Chorismate + L-Glutamine <=> 4-Amino-4-deoxychorismate + L-Glutamate (R01716, EC 2.6.1.85). Catalysed by para-aminobenzoate synthetase component I: pabB (LG197_14415).
* 4-Amino-4-deoxychorismate => 4-Aminobenzoate. 4-Amino-4-deoxychorismate <=> 4-Aminobenzoate + Pyruvate (R05553, EC 4.1.3.38). Catalysed by 4-amino-4-deoxychorismate lyase: pabC (LG197_12700).
* Phylloquinone => Phylloquinol. Phylloquinone + NADH + H+ <=> Phylloquinol + NAD+ (R03816, EC 1.6.5.2). Catalysed by NAD(P)H dehydrogenase (quinone): LG197_17265, LG197_21525; NAD(P)H dehydrogenase (quinone): wrbA (LG197_11320).
* Heme => Heme O. Heme + H2O + trans,trans-Farnesyl diphosphate <=> Heme O + Diphosphate (R07411, EC 2.5.1.141). Catalysed by heme o synthase: cyoE (LG197_05500), cyoE (LG197_09545).
* Heme O => Heme A. Heme O + H2O + 2 Acceptor <=> Heme A + 2 Reduced acceptor (R07412, EC 1.17.99.9). Catalysed by heme a synthase: LG197_05495.
* GTP => 7,8-Dihydroneopterin 3'-triphosphate. GTP + H2O <=> 7,8-Dihydroneopterin 3'-triphosphate + Formate (R00424, EC 3.5.4.16). Catalysed by GTP cyclohydrolase IA: folE (LG197_12230), folE (LG197_15150); GTP cyclohydrolase IB: folE2 (LG197_04665).
* 7,8-Dihydroneopterin 3'-triphosphate => 6-Pyruvoyltetrahydropterin. 7,8-Dihydroneopterin 3'-triphosphate <=> 6-Pyruvoyltetrahydropterin + Triphosphate (R04286, EC 4.2.3.12). Catalysed by 6-pyruvoyltetrahydropterin/6-carboxytetrahydropterin synthase: queD (LG197_14475).
* 4-Methyl-5-(2-phosphooxyethyl)thiazole + 4-Amino-5-hydroxymethyl-2-methylpyrimidine diphosphate => Thiamin monophosphate. 4-Amino-5-hydroxymethyl-2-methylpyrimidine diphosphate + 4-Methyl-5-(2-phosphooxyethyl)thiazole <=> Diphosphate + Thiamin monophosphate (R03223, EC 2.5.1.3). Catalysed by thiamine-phosphate pyrophosphorylase: thiE.
* Menaquinone => Menaquinol. Menaquinone + H+ + NADH <=> Menaquinol + NAD+ (R02964, EC 1.6.5.2). Catalysed by NAD(P)H dehydrogenase (quinone): LG197_17265, LG197_21525; NAD(P)H dehydrogenase (quinone): wrbA.
* NAD+ => NADP+. ATP + NAD+ <=> ADP + NADP+ (R00104, EC 2.7.1.23). Catalysed by NAD+ kinase: LG197_12995.
* Dihydrofolate <=> Folate. Dihydrofolate + NAD+ <=> Folate + NADH + H+ (R02235, EC 1.5.1.3). Catalysed by dihydrofolate reductase: LG197_03375.
* Folate => Tetrahydrofolate. Tetrahydrofolate + 2 NAD+ <=> Folate + 2 NADH + 2 H+ (R00937, EC 1.5.1.3). Catalysed by dihydrofolate reductase: LG197_03375.
* Tetrahydrofolate <=> THF-L-glutamate. ATP + Tetrahydrofolate + L-Glutamate <=> ADP + Orthophosphate + THF-L-glutamate (R00942, EC 6.3.2.17). Catalysed by dihydrofolate synthase / folylpolyglutamate synthase: folC.
* Folate => Tetrahydrofolate. Tetrahydrofolate + 2 NADP+ <=> Folate + 2 NADPH + 2 H+ (R00940, EC 1.5.1.3). Catalysed by dihydrofolate reductase: LG197_03375.
* Dihydrofolate <=> Folate. Dihydrofolate + NADP+ <=> Folate + NADPH + H+ (R02236, EC 1.5.1.3). Catalysed by dihydrofolate reductase: LG197_03375.
* Thiamine => 5-(2-Hydroxyethyl)-4-methylthiazole + 4-Amino-5-hydroxymethyl-2-methylpyrimidine. Thiamine + H2O <=> 4-Amino-5-hydroxymethyl-2-methylpyrimidine + 5-(2-Hydroxyethyl)-4-methylthiazole + H+ (R02133, EC 3.5.99.2). Catalysed by thiaminase (transcriptional activator TenA): tenA (LG197_19275), LG197_19280.
* 4-Amino-5-hydroxymethyl-2-methylpyrimidine => 4-Amino-2-methyl-5-(phosphooxymethyl)pyrimidine. ATP + 4-Amino-5-hydroxymethyl-2-methylpyrimidine <=> ADP + 4-Amino-2-methyl-5-(phosphooxymethyl)pyrimidine (R03471, EC 2.7.1.49). Catalysed by hydroxymethylpyrimidine/phosphomethylpyrimidine kinase: LG197_01595.
* Enzyme N6-(dihydrolipoyl)lysine <=> Enzyme N6-(lipoyl)lysine. Enzyme N6-(dihydrolipoyl)lysine + NAD+ <=> Enzyme N6-(lipoyl)lysine + NADH + H+ (R07618, EC 1.8.1.4). Catalysed by dihydrolipoyl dehydrogenase: lpdA (LG197_04685), lpdA (LG197_24625), lpdA (LG197_25780).
* Pyridoxal <=> Pyridoxal phosphate. ATP + Pyridoxal <=> ADP + Pyridoxal phosphate (R00174, EC 2.7.1.35). Catalysed by pyridoxine kinase: pdxY (LG197_04640).
* L-Methionine => S-Adenosyl-L-methionine. Orthophosphate + Diphosphate + S-Adenosyl-L-methionine <=> ATP + L-Methionine + H2O (R00177, EC 2.5.1.6). Catalysed by S-adenosylmethionine synthetase: metK (LG197_02525).
* Nicotinamide => Nicotinate. Nicotinamide + H2O <=> Nicotinate + Ammonia (R01268, EC 3.5.1.19). Catalysed by nicotinamidase/pyrazinamidase: LG197_21390.
* Nicotinate => Nicotinate D-ribonucleotide. Nicotinate D-ribonucleotide + Diphosphate + ADP + Orthophosphate <=> Nicotinate + 5-Phospho-alpha-D-ribose 1-diphosphate + ATP + H2O + H+ (R01724, EC 6.3.4.21). Catalysed by nicotinate phosphoribosyltransferase: pncB (LG197_02025), pncB (LG197_21395).
* Cob(I)alamin => Cobamide coenzyme. ATP + Cob(I)alamin <=> Triphosphate + Cobamide coenzyme (R01492, EC 2.5.1.17). Catalysed by cob(I)alamin adenosyltransferase: LG197_00015; cob(I)alamin adenosyltransferase: cobO.
* Pyridoxine <=> Pyridoxine phosphate. ATP + Pyridoxine <=> ADP + Pyridoxine phosphate (R01909, EC 2.7.1.35). Catalysed by pyridoxine kinase: pdxY.
* 3-(4-Hydroxyphenyl)pyruvate => Homogentisate. 3-(4-Hydroxyphenyl)pyruvate + Oxygen <=> Homogentisate + CO2 (R02521, EC 1.13.11.27). Catalysed by 4-hydroxyphenylpyruvate dioxygenase: hppD (LG197_20135).
* L-Cysteine => [Enzyme]-S-sulfanylcysteine. [Enzyme]-cysteine + L-Cysteine <=> [Enzyme]-S-sulfanylcysteine + L-Alanine (R07460, EC 2.8.1.7). Catalysed by cysteine desulfurase: LG197_09740, LG197_21985.
* Reduced FMN => Dimethylbenzimidazole. Reduced FMN + Oxygen <=> Dimethylbenzimidazole + D-Erythrose 4-phosphate + H2O (R09083, EC 1.13.11.79). Catalysed by 5,6-dimethylbenzimidazole synthase: bluB (LG197_11470).
* 7,8-Dihydrobiopterin => Tetrahydrobiopterin. Tetrahydrobiopterin + NADP+ <=> 7,8-Dihydrobiopterin + NADPH + H+ (R11765, EC 1.5.1.3). Catalysed by dihydrofolate reductase: LG197_03375.
* THF-polyglutamate <=> THF-polyglutamate. ATP + THF-polyglutamate(n) + L-Glutamate <=> ADP + Orthophosphate + THF-polyglutamate(n+1) (R04241, EC 6.3.2.17). Catalysed by dihydrofolate synthase / folylpolyglutamate synthase: folC.

The pathway described above: Biosynthesis of cofactors - Pseudomonas asiatica
KEGG pathway pasi01240

## Modules complete in this genome
* Riboflavin biosynthesis, plants and bacteria, GTP => riboflavin/FMN/FAD (M00125)
* Adenine ribonucleotide biosynthesis, IMP => ADP,ATP (M00049)
* Pyrimidine ribonucleotide biosynthesis, UMP => UDP/UTP,CDP/CTP (M00052)
* NAD biosynthesis, aspartate => quinolinate => NAD (M00115)
* Ubiquinone biosynthesis, prokaryotes, chorismate (+ polyprenyl-PP) => ubiquinol (M00117)
* Glutathione biosynthesis, glutamate => glutathione (M00118)
* Coenzyme A biosynthesis, pantothenate => CoA (M00120)
* Heme biosynthesis, plants and bacteria, glutamate => heme (M00121)
* Cobalamin biosynthesis, cobyrinate a,c-diamide => cobalamin (M00122)
* Biotin biosynthesis, pimeloyl-ACP/CoA => biotin (M00123)
* Pyridoxal phosphate biosynthesis, erythrose-4P => pyridoxal-P (M00124)
* Siroheme biosynthesis, glutamyl-tRNA => siroheme (M00846)
* Lipoic acid biosynthesis, plants and bacteria, octanoyl-ACP => dihydrolipoyl-E2/H (M00881)
* Molybdenum cofactor biosynthesis, GTP => molybdenum cofactor (M00880)
